One subsystem of PlantCoreMetabolism v1.3.0 (cropsinsilico/tissue-specific-FBA-models), a genome-scale metabolic model of an organism or community that the file does not name: 4 reactions and 21 genes.

1. 2.7.7.13-RXN:Mannose-1-phosphate guanylyltransferase
   0.65 GTP + H+ + MANNOSE-1P + 0.35 aGTP => 0.35 aPPI + 0.65 PPi + GDP-MANNOSE  (cytoplasm)
   Genes: Glyma.11G223700 or Glyma.18G034400 or Glyma.19G050100 or Glyma.06G186400 or Glyma.04G178400 or Glyma.14G065900 or Glyma.02G250800 or Glyma.11G223500 or Glyma.19G072300

2. PGLUCISOM-RXN:Glucose-6-phosphate isomerase, EC 5.3.1.9
   GLC-6-P <=> FRUCTOSE-6P  (cytoplasm)
   Genes: Glyma.06G094300 or Glyma.19G017200 or Glyma.06G093100 or Glyma.14G180500 or Glyma.06G094300 or Glyma.04G092400 or Glyma.06G032500 or Glyma.14G180500 or Glyma.04G092400 or Glyma.06G093100 or Glyma.02G212600 or Glyma.02G212600 or Glyma.04G032600

3. MANNPISOM-RXN:Mannose-6-phosphate isomerase, EC 5.3.1.8
   FRUCTOSE-6P <=> MANNOSE-6P  (cytoplasm)
   Genes: Glyma.18G296300 or Glyma.08G365900 or Glyma.19G049300 or Glyma.13G045700

4. PGLUCISOM-RXN:Glucose-6-phosphate isomerase, EC 5.3.1.9
   GLC-6-P <=> FRUCTOSE-6P  (plastid)
   Genes: Glyma.06G094300 or Glyma.19G017200 or Glyma.06G093100 or Glyma.14G180500 or Glyma.06G094300 or Glyma.04G092400 or Glyma.06G032500 or Glyma.14G180500 or Glyma.04G092400 or Glyma.06G093100 or Glyma.02G212600 or Glyma.02G212600 or Glyma.04G032600

Genes: Glyma.18G296300, Glyma.08G365900, Glyma.19G049300, Glyma.13G045700, Glyma.11G223700, Glyma.18G034400, Glyma.19G050100, Glyma.06G186400, Glyma.04G178400, Glyma.14G065900, Glyma.02G250800, Glyma.11G223500, Glyma.19G072300, Glyma.06G094300, Glyma.19G017200, Glyma.06G093100, Glyma.14G180500, Glyma.04G092400, Glyma.06G032500, Glyma.02G212600, Glyma.04G032600

Subsystem: GDP-mannosebiosynthesisI